C_beijerinckii_13821 (DriesClose/Validation-PaRMMoSaHN): trehalose biosynthesis IV
Organism: an organism or community that the file does not name
3 reactions and 3 genes.

1. Maltose alpha-D-glucosylmutase, EC 5.4.99.16
   Maltose <-> TRHL  (cytosol)
   Genes: EGBHEG_02755 or EGBHEG_12945 or EGBHEG_26480

2. Maltose alpha-D-glucosylmutase, EC 5.4.99.16
   alpha-Maltose <-> TRHL  (cytosol)
   Genes: EGBHEG_02755 or EGBHEG_12945 or EGBHEG_26480

3. Maltose alpha-D-glucosylmutase, EC 5.4.99.16
   beta-Maltose <-> TRHL  (cytosol)
   Genes: EGBHEG_02755 or EGBHEG_12945 or EGBHEG_26480